# One carbon pool by folate - Mycoplasma leachii 99/014/6
KEGG pathway mlh00670
Organism: Mycoplasma leachii 99/014/6 (Prokaryotes > Bacteria > Mycoplasmatota > Mycoplasma)
The steps and any description are KEGG's general ones. This genome's genes are matched to them by orthology.
Class: Metabolism > Metabolism of cofactors and vitamins

[C1-unit interconversion, prokaryotes (module M00140, partly present)]
1. Tetrahydrofolate <=> 5,10-Methylenetetrahydrofolate. 5,10-Methylenetetrahydrofolate + Glycine + H2O <=> Tetrahydrofolate + L-Serine (R00945, EC 2.1.2.1). Catalysed by glycine hydroxymethyltransferase: glyA (MLEA_000890).
2. 5,10-Methylenetetrahydrofolate <=> 5,10-Methenyltetrahydrofolate. 5,10-Methylenetetrahydrofolate + NADP+ <=> 5,10-Methenyltetrahydrofolate + NADPH (R01220, EC 1.5.1.5). Catalysed by methylenetetrahydrofolate dehydrogenase (NADP+) / methenyltetrahydrofolate cyclohydrolase: folD (MLEA_006920).
3. 5,10-Methenyltetrahydrofolate <=> 10-Formyltetrahydrofolate. 5,10-Methenyltetrahydrofolate + H2O <=> 10-Formyltetrahydrofolate + H+ (R01655, EC 3.5.4.9). Catalysed by methylenetetrahydrofolate dehydrogenase (NADP+) / methenyltetrahydrofolate cyclohydrolase: folD.
4. 10-Formyltetrahydrofolate <=> Tetrahydrofolate. Reaction R00943. No gene is listed for this step.

[Further reactions]
Folinic acid => 5,10-Methenyltetrahydrofolate. ATP + Folinic acid + H+ <=> ADP + Orthophosphate + 5,10-Methenyltetrahydrofolate (R02301, EC 6.3.3.2). Catalysed by 5-formyltetrahydrofolate cyclo-ligase: MLEA_002810.
10-Formyltetrahydrofolate => Tetrahydrofolate. L-Methionyl-tRNA + 10-Formyltetrahydrofolate <=> Tetrahydrofolate + N-Formylmethionyl-tRNA (R03940, EC 2.1.2.9). Catalysed by methionyl-tRNA formyltransferase: fmt (MLEA_003380).
